Vitamin B2 metabolism in Staphylococcus epidermidis NIHLM015
Subsystem of AGORA2 Staphylococcus epidermidis NIHLM015, a genome-scale metabolic model of Staphylococcus epidermidis NIHLM015, version 2.01. It holds 11 reactions and 13 genes.

1. 3,4-Dihydroxy-2-butanone-4-phosphate synthase, EC 4.1.99.12
   D-ribulose 5-phosphate(2-) => 3,4-dihydroxy-2-butanone 4-phosphate + Formate + proton  (cytosol)
   Genes: 979216.3.1139_6.peg

2. riboflavin synthase, EC 2.5.1.9
   4-(1-D-Ribitylamino)-5-aminouracil + 3,4-dihydroxy-2-butanone 4-phosphate => 6,7-Dimethyl-8-(1-D-ribityl)lumazine + 2 Water + hydrogenphosphate  (cytosol)
   Genes: 979216.3.1138_8.peg

3. riboflavin synthase, EC 2.5.1.9
   2 6,7-Dimethyl-8-(1-D-ribityl)lumazine => 4-(1-D-Ribitylamino)-5-aminouracil + Riboflavin  (cytosol)
   Genes: 979216.3.1140_10.peg

4. Riboflavin Kinase, EC 2.7.1.26
   ATP + Riboflavin => ADP + FMN + proton  (cytosol)
   Genes: 979216.3.676_17_19.peg

5. FMN Adenylyltransferase, EC 2.7.7.2
   ATP + FMN + proton => Flavin adenine dinucleotide oxidized + Diphosphate  (cytosol)
   Genes: 979216.3.676_17_19.peg

6. diaminohydroxyphosphoribosylaminopryrimidine deaminase (25drapp), EC 3.5.4.26
   2,5-Diamino-6-(ribosylamino)-4-(3H)-pyrimidinone 5-phosphate + Water + proton => 5-Amino-6-(5-phosphoribosylamino)uracil + Ammonium  (cytosol)
   Genes: 979216.3.1141_2_5.peg

7. 5-amino-6-(5-phosphoribosylamino)uracil reductase, EC 1.1.1.193
   5-Amino-6-(5-phosphoribosylamino)uracil + proton + Nicotinamide adenine dinucleotide phosphate - reduced => 5-Amino-6-(5-phosphoribitylamino)uracil + Nicotinamide adenine dinucleotide phosphate  (cytosol)
   Genes: 979216.3.1141_2_5.peg

8. Ferroxidase, EC 1.16.3.1
   4 Fe2+ + 4 proton + O2 => 4 Fe3+ + 2 Water  (cytosol)
   Genes: HMPREF9978_RS04435

9. GTP cyclohydrolase II, EC 3.5.4.25
   GTP + 3 Water => 2,5-Diamino-6-hydroxy-4-(5-phosphoribosylamino)-pyrimidine + Formate + 2 proton + Diphosphate  (cytosol)
   Genes: 979216.3.1139_6.peg

10. diaminohydroxyphosphoribosylaminopyrimidine deaminase, EC 3.5.4.26
   2,5-Diamino-6-hydroxy-4-(5-phosphoribosylamino)-pyrimidine + Water + proton => 5-Amino-6-(5-phosphoribosylamino)uracil + Ammonium  (cytosol)
   Genes: HMPREF9978_RS05895 and HMPREF9978_RS05895

11. GTP diphosphokinase, EC 2.7.6.5
   ATP + GTP => AMP + Guanosine 3-diphosphate 5-triphosphate + proton  (cytosol)
   Genes: HMPREF9978_RS06475 or (EQW00_RS02425 [WP_002438184.1] or WP_002457168.1 or HMPREF9978_RS09570 or EQW00_RS06100 [WP_001832683.1] or HMPREF9978_RS02690)